One subsystem of HOP92 (SysBioChalmers/EnzymeConstrained_humanModels), a genome-scale metabolic model of Homo sapiens: 1846 reactions and 344 genes (part 9 of 10).

1523. HMR_5348
   2-oxobutyrate [cytosol] + H+ [cytosol] -> 2-oxobutyrate [mitochondria] + H+ [mitochondria]
   Genes: SLC16A7 or SLC16A3 or SLC16A1 or SLC16A4 or SLC16A5
   Evidence: PMID 12107270, 12739169, 12829793, 17245649, 18375207, 8476015, 8557697, 9786900

1524. HMR_5349
   2-oxobutyrate [mitochondria] + H+ [inner mitochondria] -> 2-oxobutyrate [cytosol] + H+ [mitochondria]
   Genes: SLC16A7 or SLC16A3 or SLC16A1 or SLC16A4 or SLC16A5
   Evidence: PMID 17603022, 6240978, 7876265

1525. Transport by ABCg2 into Extracellular Space, EC 3.6.3.44
   ATP [cytosol] + H2O [cytosol] + protoporphyrin [cytosol] -> ADP [cytosol] + H+ [cytosol] + Pi [cytosol] + protoporphyrin [extracellular]
   Genes: ABCG2
   Evidence: PMID 20705604

1526. Tyraminium Proton Symport, Cytosol, EC 3.6.3.44
   H+ [cytosol] + tyramine [cytosol] <-> H+ [extracellular] + tyramine [extracellular]
   Genes: SLC29A4
   Evidence: PMID 16099839

1527. Tryptaminium Transport, Cytosol
   H+ [cytosol] + tryptamine [cytosol] <-> H+ [extracellular] + tryptamine [extracellular]
   Genes: SLC29A4
   Evidence: PMID 16099839, 22396231

1528. Transport by Pmat Transporter into Extracellular Space, EC 3.6.3.44
   H+ [cytosol] + N-methylsalsolinol [cytosol] <-> H+ [extracellular] + N-methylsalsolinol [extracellular]
   Genes: SLC29A4
   Evidence: PMID 26376205

1529. Transport in via Sodium Symport into Extracellular Space
   Na+ [extracellular] + selenomethionine [extracellular] -> Na+ [cytosol] + selenomethionine [cytosol]
   Genes: SLC38A1 or SLC38A2 or SLC22A5 or SLC6A14
   Evidence: PMID 2723818

1530. Transport (ATP-Dependent) into Extracellular Space
   5(S)-HEPE [cytosol] + ATP [cytosol] + H2O [cytosol] -> ADP [cytosol] + H+ [cytosol] + Pi [cytosol] + 5(S)-HEPE [extracellular]
   Genes: ABCC1 or ABCC4
   Evidence: PMID 18353444, 23945567

1531. Transport (ATP-Dependent) into Extracellular Space, EC 3.6.3.44
   5,15-DiHETE [cytosol] + ATP [cytosol] + H2O [cytosol] -> ADP [cytosol] + H+ [cytosol] + Pi [cytosol] + 5,15-DiHETE [extracellular]
   Genes: ABCC1 or ABCC4
   Evidence: PMID 18353444, 23945567

1532. Transport (ATP-Dependent) into Extracellular Space
   15-deoxy-prostaglandin J2 [cytosol] + ATP [cytosol] + H2O [cytosol] -> ADP [cytosol] + H+ [cytosol] + Pi [cytosol] + 15-deoxy-prostaglandin J2 [extracellular]
   Genes: ABCC1 or ABCC4
   Evidence: PMID 12835412, 18353444

1533. Transport (ATP-Dependent) into Extracellular Space, EC 3.6.3.44
   11-dehydro-thromboxane B2 [cytosol] + ATP [cytosol] + H2O [cytosol] -> ADP [cytosol] + H+ [cytosol] + Pi [cytosol] + 11-dehydro-thromboxane B2 [extracellular]
   Genes: ABCC1 or ABCC4
   Evidence: PMID 12835412, 18353444

1534. Transport by Ent1/Ent2 into Extracellular Space
   quinonoid dihydrobiopterin [extracellular] <-> quinonoid dihydrobiopterin [cytosol]
   Genes: SLC29A1 or SLC29A2
   Evidence: PMID 20956085

1535. Export Mediated by ATP Binding Cassette (ABC) Transporters, EC 3.6.3.44
   ATP [cytosol] + H2O [cytosol] + sphingosine-1-phosphate [cytosol] -> ADP [cytosol] + H+ [cytosol] + Pi [cytosol] + sphingosine-1-phosphate [extracellular]
   Genes: ABCC1 or ABCA1

1536. Uptake via Octn2 Transporter into Extracellular Space
   Na+ [extracellular] + hexadecenoylcarnitine(9) [extracellular] -> hexadecenoylcarnitine(9) [cytosol] + Na+ [cytosol]
   Genes: SLC1A5 or SLC22A5
   Evidence: PMID 9685390, 11306651

1537. Transport As Vitamin D
   calcitriol [extracellular] -> calcitriol [cytosol]
   Genes: SCARB1 or CD36

1538. HMR 2127
   calcitriol [cytosol] <-> calcitriol [mitochondria]

1539. HMR_2141, EC 1.14.13.126
   calcitriol + H+ + NADPH + O2 -> calcitetrol + H2O + NADP+  (mitochondria)
   Genes: CYP24A1

1540. Transport of Succinic Semialdehyde, Mitochondrial
   succinate semialdehyde [mitochondria] <-> succinate semialdehyde [cytosol]

1541. Transport of Succinic Semialdehyde, Extracellular Space, EC 3.1.2.2
   succinate semialdehyde [cytosol] <-> succinate semialdehyde [extracellular]

1542. Transport of 5Alpha-Androstane-3, 17-Dione, Endoplasmatic Reticulum
   5alpha-androstane-3,17-dione [endoplasmic reticulum] + ATP [cytosol] + H2O [cytosol] -> 5alpha-androstane-3,17-dione [cytosol] + ADP [cytosol] + H+ [cytosol] + Pi [cytosol]
   Evidence: PMID 15290871

1543. Assumed Passive Diffusion into Extracellular Space
   2-arachidonoylglycerol [cytosol] <-> 2-arachidonoylglycerol [extracellular]
   Evidence: PMID 16808043, 25817877

1544. Transport of Cocaine
   cocaine [extracellular] <-> cocaine [cytosol]

1545. Transport of Cocaine, Endoplasmic Reticulum
   cocaine [cytosol] <-> cocaine [endoplasmic reticulum]

1546. Dopamine 4-O-Glucuronide Transport, EC 3.6.3.44
   ATP [cytosol] + H2O [cytosol] + Dopamine-4-O-Glucuronide [cytosol] -> ADP [cytosol] + H+ [cytosol] + Pi [cytosol] + Dopamine-4-O-Glucuronide [extracellular]
   Genes: ABCC1

1547. Dopamine 3-O-Glucuronide Transport, EC 3.6.3.44
   ATP [cytosol] + H2O [cytosol] + Dopamine-3-O-Glucuronide [cytosol] -> ADP [cytosol] + H+ [cytosol] + Pi [cytosol] + Dopamine-3-O-Glucuronide [extracellular]
   Genes: ABCC1
   Evidence: PMID 8640791

1548. Transport of 5-S-Glutathionyl-L-Dopa, EC 3.6.3.44
   5-S-glutathionyl-L-dopa [cytosol] + ATP [cytosol] + H2O [cytosol] -> ADP [cytosol] + H+ [cytosol] + Pi [cytosol] + 5-S-glutathionyl-L-dopa [extracellular]
   Genes: RALBP1 or ABCC1
   Evidence: PMID 9164836

1549. Transport of 5-S-Glutathionyl-Dopamine, EC 3.6.3.44
   5-S-glutathionyl-dopamine [cytosol] + ATP [cytosol] + H2O [cytosol] -> ADP [cytosol] + H+ [cytosol] + Pi [cytosol] + 5-S-glutathionyl-dopamine [extracellular]
   Genes: RALBP1 or ABCC1

1550. Ganglioside Ga1 (Asialo Gm1) Endocytosis
   GA1 [extracellular] -> GA1 [lysosome]

1551. Lactosylceramide Endocytosis
   Galactosyl Glucosyl Ceramide [extracellular] -> Galactosyl Glucosyl Ceramide [Golgi apparatus]

1552. Ganglioside Gm1 Endocytosis
   Ganglioside Gm1 [extracellular] -> Ganglioside Gm1 [lysosome]

1553. Dihydroceramide Transport, Golgi Apparatus
   dihydroceramide pool [cytosol] -> dihydroceramide pool [Golgi apparatus]

1554. Dihydroceramide Transport, Endoplasmatic Reticulum
   dihydroceramide pool [cytosol] -> dihydroceramide pool [endoplasmic reticulum]

1555. ADP/ATP Transporter, Golgi
   ADP [Golgi apparatus] + ATP [cytosol] -> ADP [cytosol] + ATP [Golgi apparatus]

1556. Transport of Gd1B
   GD1b [cytosol] <-> GD1b [lysosome]

1557. Glucuronidated bile acid excretion (CA-24G)
   ATP [cytosol] + H2O [cytosol] + Cholic acid-24glucuronide, CA-24G [cytosol] -> ADP [cytosol] + H+ [cytosol] + Pi [cytosol] + Cholic acid-24glucuronide, CA-24G [extracellular]
   Genes: ABCC3 or ABCG2
   Evidence: PMID 10529008, 25210150

1558. Glucuronidated bile acid excretion (CDCA-24G)
   ATP [cytosol] + H2O [cytosol] + Chenodeoxycholic acid-24glucuronide, CDCA-24G [cytosol] -> ADP [cytosol] + H+ [cytosol] + Pi [cytosol] + Chenodeoxycholic acid-24glucuronide, CDCA-24G [extracellular]
   Genes: ABCC3 or ABCG2
   Evidence: PMID 10529008, 25210150

1559. Glucuronidated bile acid excretion (CDCA-3G)
   ATP [cytosol] + H2O [cytosol] + Chenodeoxycholic acid-3glucuronide, CDCA-3G [cytosol] -> ADP [cytosol] + H+ [cytosol] + Pi [cytosol] + Chenodeoxycholic acid-3glucuronide, CDCA-3G [extracellular]
   Genes: ABCC3 or ABCG2
   Evidence: PMID 10529008, 25210150

1560. Glucuronidated bile acid excretion (DCA-24g)
   ATP [cytosol] + H2O [cytosol] + Deoxycholic acid-24glucuronide, CDA-24G [cytosol] -> ADP [cytosol] + H+ [cytosol] + Pi [cytosol] + Deoxycholic acid-24glucuronide, CDA-24G [extracellular]
   Genes: ABCC3 or ABCG2
   Evidence: PMID 10529008, 25210150

1561. Glucuronidated bile acid excretion (DCA-3G)
   ATP [cytosol] + H2O [cytosol] + Deoxycholic acid-3glucuronide, CDA-3G [cytosol] -> ADP [cytosol] + H+ [cytosol] + Pi [cytosol] + Deoxycholic acid-3glucuronide, CDA-3G [extracellular]
   Genes: ABCC3 or ABCG2
   Evidence: PMID 10529008, 25210150

1562. Glucuronidated bile acid excretion (HCA-24G)
   ATP [cytosol] + H2O [cytosol] + Hyocholic acid-24glucuronide, HCA-24G [cytosol] -> ADP [cytosol] + H+ [cytosol] + Pi [cytosol] + Hyocholic acid-24glucuronide, HCA-24G [extracellular]
   Genes: ABCC3 or ABCG2
   Evidence: PMID 10529008, 25210150

1563. Glucuronidated bile acid excretion (HCA-6G)
   ATP [cytosol] + H2O [cytosol] + Hyocholic acid-6glucuronide, HCA-6G [cytosol] -> ADP [cytosol] + H+ [cytosol] + Pi [cytosol] + Hyocholic acid-6glucuronide, HCA-6G [extracellular]
   Genes: ABCC3 or ABCG2
   Evidence: PMID 10529008, 25210150

1564. Glucuronidated bile acid excretion (HDCA-24G)
   ATP [cytosol] + H2O [cytosol] + Hyodeoxycholic acid-24glucuronide, HDCA-24G [cytosol] -> ADP [cytosol] + H+ [cytosol] + Pi [cytosol] + Hyodeoxycholic acid-24glucuronide, HDCA-24G [extracellular]
   Genes: ABCC3 or ABCG2
   Evidence: PMID 10529008, 25210150

1565. Glucuronidated bile acid excretion (HDCA-6G)
   ATP [cytosol] + H2O [cytosol] + Hyodeoxycholic acid-6glucuronide, HDCA-6G [cytosol] -> ADP [cytosol] + H+ [cytosol] + Pi [cytosol] + Hyodeoxycholic acid-6glucuronide, HDCA-6G [extracellular]
   Genes: ABCC3 or ABCG2
   Evidence: PMID 10529008, 25210150

1566. Glucuronidated bile acid excretion (LCA-24G)
   ATP [cytosol] + H2O [cytosol] + Lithocholic acid-24glucuronide, CDCA-24G [cytosol] -> ADP [cytosol] + H+ [cytosol] + Pi [cytosol] + Lithocholic acid-24glucuronide, CDCA-24G [extracellular]
   Genes: ABCC3 or ABCG2
   Evidence: PMID 10529008, 25210150

1567. Glucuronidated bile acid excretion (LCA-3G)
   ATP [cytosol] + H2O [cytosol] + Lithocholic acid-3glucuronide, CDCA-3G [cytosol] -> ADP [cytosol] + H+ [cytosol] + Pi [cytosol] + Lithocholic acid-3glucuronide, CDCA-3G [extracellular]
   Genes: ABCC3 or ABCG2
   Evidence: PMID 10529008, 25210150

1568. Htmi
   H+ [inner mitochondria] -> H+ [mitochondria]
   Genes: SLC25A14 or SLC25A27 or UCP2

1569. HMR_10004
   fatty acid-LD-PE pool [cytosol] -> fatty acid-LD-PE pool [extracellular]

1570. HMR_10021
   heparan sulfate [Golgi apparatus] -> heparan sulfate [cytosol]

1571. HMR_10023
   biomass [cytosol] -> biomass [extracellular]

1572. HMR_4898
   O2 [cytosol] <-> O2 [mitochondria]

1573. HMR_5116
   phenylalanine [mitochondria] + H+ [inner mitochondria] -> H+ [mitochondria] + phenylalanine [cytosol]

1574. HMR_4922
   CO2 [cytosol] <-> CO2 [mitochondria]
   Evidence: PMID 3888072, 911815

1575. HMR_4900
   O2 [cytosol] <-> O2 [peroxisome]

1576. Fatty Acid Intracellular Transport
   octanoyl-CoA [cytosol] <-> octanoyl-CoA [peroxisome]

1577. HMR_8911
   Na+ [extracellular] + inositol [extracellular] -> inositol [cytosol] + Na+ [cytosol]
   Genes: SLC5A3

1578. HMR_4860
   inositol [cytosol] -> inositol [endoplasmic reticulum]
   Evidence: PMID 10785372, 1313850, 1992775, 3085711, 7822436, 8240303

1579. HMR_2412
   (4Z,7Z,10Z,13Z,16Z)-docosapentaenoyl-CoA [cytosol] <-> (4Z,7Z,10Z,13Z,16Z)-docosapentaenoyl-CoA [peroxisome]

1580. HMR_4969
   nicotinamide [cytosol] <-> nicotinamide [extracellular]
   Evidence: PMID 17928533

1581. HMR_7777
   NADP+ [peroxisome] -> NADP+ [cytosol]

1582. HMR_7779
   NADPH [cytosol] -> NADPH [peroxisome]

1583. HMR 1095
   H+ [cytosol] <-> H+ [nucleus]

1584. HMR_7793
   H+ [cytosol] <-> H+ [Golgi apparatus]

1585. HMR_0025
   activation-ppara [nucleus] -> activation-ppara [cytosol]
   Genes: ME1 or TRIB3 or HMGCS1 or G0S2 or SLC27A1 or GLIPR1 or RGL1 or TNFRSF21 or TIAM2 or PLIN2 or NPAS2 or TXNRD1
   Evidence: PMID 12505311, 14999402, 19710929, 17604218, 16476485, 18288277, 16503871, 10529898, 11330046

1586. HMR_0030
   activation-ppara [cytosol] -> activation-ppara [nucleus]
   Genes: PDK4 or FAS or SREBF1 or SCD or PLTP or CBX1 or CPT1A or EHHADH or ACADM or SLC27A1 or FADS2 or CD36 or PLIN2 or FADS1 or ACSL1 or CPT2 or ACOX1 or ABCA1 or PEX11A or SLC27A4 or ANGPTL4 or FASN or PNPLA2 or DGAT1 or ACACA
   Evidence: PMID 12505311, 14999402, 19710929, 17604218, 16476485, 18288277, 16503871, 10529898, 11330046

1587. HMR_0179
   decanoic acid [extracellular] <-> decanoic acid [cytosol]
   Genes: FABP3 or SLC27A1 or CD36 or SLC27A3 or FABP5 or SLC27A4 or FABP6
   Evidence: PMID 12856180, 12883891, 11023036, 1554704, 18021224, 4553030, 793184, 8725559, 8781017, 12739169

1588. ATP-Binding Cassette (ABC) Tcdb:3.A.1.211.1, EC 1.3.1.27
   ATP [cytosol] + decanoic acid [cytosol] + H2O [cytosol] -> ADP [cytosol] + decanoic acid [extracellular] + H+ [cytosol] + Pi [cytosol]
   Genes: ABCA1
   Evidence: PMID 16858612

1589. HMR 0191
   tridecylic acid [extracellular] -> tridecylic acid [cytosol]
   Genes: FABP3 or SLC27A1 or CD36 or SLC27A3 or FABP5 or SLC27A4 or FABP6

1590. HMR 0194
   ATP [cytosol] + H2O [cytosol] + tridecylic acid [cytosol] -> ADP [cytosol] + Pi [cytosol] + tridecylic acid [extracellular]
   Genes: ABCA1

1591. HMR_0195
   myristic acid [extracellular] -> myristic acid [cytosol]
   Genes: FABP3 or SLC27A1 or CD36 or SLC27A3 or FABP5 or SLC27A4 or FABP6
   Evidence: PMID 12856180, 12883891, 11023036, 1554704, 18021224, 4553030, 793184, 8725559, 8781017, 12739169

1592. HMR_0198
   ATP [cytosol] + H2O [cytosol] + myristic acid [cytosol] -> ADP [cytosol] + myristic acid [extracellular] + Pi [cytosol]
   Genes: ABCA1
   Evidence: PMID 16858612

1593. ATP-Binding Cassette (ABC) Tcdb:3.A.1.211.1, EC 2.3.1.86
   ATP [cytosol] + H2O [cytosol] + myristic acid [cytosol] -> ADP [cytosol] + H+ [cytosol] + myristic acid [extracellular] + Pi [cytosol]
   Genes: ABCA1
   Evidence: PMID 16858612

1594. HMR 0208
   physeteric acid [extracellular] -> physeteric acid [cytosol]
   Genes: FABP3 or SLC27A1 or CD36 or SLC27A3 or FABP5 or SLC27A4 or FABP6

1595. HMR 0211
   ATP [cytosol] + H2O [cytosol] + physeteric acid [cytosol] -> ADP [cytosol] + physeteric acid [extracellular] + Pi [cytosol]
   Genes: ABCA1

1596. HMR_0212
   pentadecylic acid [extracellular] -> pentadecylic acid [cytosol]
   Genes: FABP3 or SLC27A1 or CD36 or SLC27A3 or FABP5 or SLC27A4 or FABP6

1597. HMR 0215
   ATP [cytosol] + H2O [cytosol] + pentadecylic acid [cytosol] -> ADP [cytosol] + pentadecylic acid [extracellular] + Pi [cytosol]
   Genes: ABCA1

1598. HMR_0216
   palmitate [extracellular] -> palmitate [cytosol]
   Genes: FABP3 or SLC27A1 or CD36 or SLC27A3 or FABP5 or SLC27A4 or FABP6
   Evidence: PMID 12883891, 12856180, 11023036, 1554704, 18021224, 4553030, 793184, 8725559, 8781017, 12739169

1599. HMR_0224
   ATP [cytosol] + H2O [cytosol] + palmitate [cytosol] -> ADP [cytosol] + palmitate [extracellular] + Pi [cytosol]
   Genes: ABCA1
   Evidence: PMID 16858612

1600. HMR_8939, EC 6.2.1.-
   Na+ [extracellular] + palmitate [extracellular] -> Na+ [cytosol] + palmitate [cytosol]
   Genes: SLC27A1 or SLC27A3 or SLC27A4

1601. ATP-Binding Cassette (ABC) Tcdb:3.A.1.211.1, EC 1.3.3.6
   ATP [cytosol] + H2O [cytosol] + palmitate [cytosol] -> ADP [cytosol] + H+ [cytosol] + palmitate [extracellular] + Pi [cytosol]
   Genes: ABCA1
   Evidence: PMID 16858612

1602. Transport of Hexadecanoate, EC 6.2.1.3
   ATP [cytosol] + CoA [cytosol] + palmitate [extracellular] -> AMP [cytosol] + palmitoyl-CoA [cytosol] + PPi [cytosol]
   Genes: SLC27A4
   Evidence: PMID 10518211, 20086080, 12856180

1603. HMR_3011
   ATP [cytosol] + H2O [cytosol] + palmitoyl-CoA [cytosol] -> ADP [cytosol] + palmitoyl-CoA [peroxisome] + Pi [cytosol]
   Genes: IDH3G or ABCD1 or SLC6A8 or SSR4 or BCAP31 or PLXNB3 or L1CAM
   Evidence: PMID 18619829

1604. Transport of Palmitoylcoa into Peroxisomes
   ATP [cytosol] + H2O [cytosol] + palmitoyl-CoA [cytosol] -> ADP [cytosol] + H+ [cytosol] + palmitoyl-CoA [peroxisome] + Pi [cytosol]
   Genes: ABCD1
   Evidence: PMID 18854420, 17039367

1605. ATP-Binding Cassette (ABC) Tcdb:3.A.1.203.3
   ATP [cytosol] + H2O [cytosol] + palmitate [cytosol] -> ADP [cytosol] + H+ [cytosol] + palmitate [peroxisome] + Pi [cytosol]
   Genes: ABCD1
   Evidence: PMID 18619829

1606. HMR_9678
   palmitate [peroxisome] -> palmitate [cytosol]

1607. HMR_0225
   palmitolate [extracellular] -> palmitolate [cytosol]
   Genes: FABP3 or SLC27A1 or CD36 or SLC27A3 or FABP5 or SLC27A4 or FABP6
   Evidence: PMID 12856180, 12883891, 11023036, 1554704, 18021224, 4553030, 793184, 8725559, 8781017, 12739169

1608. HMR_0231
   ATP [cytosol] + H2O [cytosol] + palmitolate [cytosol] -> ADP [cytosol] + palmitolate [extracellular] + Pi [cytosol]
   Genes: ABCA1
   Evidence: PMID 16858612

1609. ATP-Binding Cassette (ABC) Tcdb:3.A.1.211.1
   ATP [cytosol] + H2O [cytosol] + palmitolate [cytosol] -> ADP [cytosol] + H+ [cytosol] + palmitolate [extracellular] + Pi [cytosol]
   Genes: ABCA1
   Evidence: PMID 16858612

1610. Transport of Hexadecenoate (N-C16:1) via Carnitine Antiport, Mitochondrial, EC 2.7.1.91
   L-carnitine [mitochondria] + palmitolate [cytosol] <-> L-carnitine [cytosol] + palmitolate [mitochondria]
   Evidence: PMID 22041191

1611. HMR_8676
   L-carnitine [cytosol] <-> L-carnitine [extracellular]
   Genes: SLC22A4 or SLC22A5

1612. HMR_8677
   L-carnitine [extracellular] + Na+ [extracellular] -> L-carnitine [cytosol] + Na+ [cytosol]
   Genes: SLC22A5

1613. HMR_0158
   butyryl-CoA [mitochondria] + L-carnitine [cytosol] <-> butyryl-CoA [cytosol] + L-carnitine [mitochondria]
   Genes: ELOVL5 or AGPAT4 or TAFAZZIN or LPCAT3 or LPGAT1 or MBOAT7 or ESCO1 or MBOAT2 or EGFR or OXSM or AGPAT3 or SLC33A1 or ELOVL6 or ESCO2 or LPCAT4 or HYAL3
   Evidence: PMID 14598172, 6361812, 8132483

1614. HMR_2590
   L-carnitine [cytosol] -> L-carnitine [mitochondria]
   Genes: SLC25A20 or SLC22A5
   Evidence: PMID 10460205, 1296165, 16288981, 17466261, 2199597, 6219439, 6361812, 8353366

1615. HMR_3026
   L-carnitine [cytosol] <-> L-carnitine [peroxisome]
   Genes: SLC22A5
   Evidence: PMID 10460205, 1296165, 16288981, 17466261, 2199597, 6219439, 6361812, 8353366

1616. Esterification of Butyrylcoa to Butyrylcarnitine for Transport
   butyryl-CoA + L-carnitine <-> CoA + O-butanoylcarnitine  (peroxisome)
   Genes: CROT
   Evidence: PMID 11356164

1617. Transport of Bytyrylcarnitine from Peroxisomes
   O-butanoylcarnitine [peroxisome] <-> O-butanoylcarnitine [cytosol]
   Genes: SLC25A20

1618. Transport of Bytyrylcarnitine into Mitochondrial Matrix
   O-butanoylcarnitine [cytosol] <-> O-butanoylcarnitine [mitochondria]
   Genes: SLC25A20

1619. Esterification of Of Hexanoylcoa for Transport into Cytosol
   hexanoyl-CoA + L-carnitine <-> CoA + Hexanoyl Carnitine  (peroxisome)
   Genes: CROT

1620. Transport of Hexanoylcarnitine into Cytosol
   Hexanoyl Carnitine [peroxisome] <-> Hexanoyl Carnitine [cytosol]
   Genes: SLC25A20

1621. HMR_2777
   L-carnitine [cytosol] <-> L-carnitine [endoplasmic reticulum]
   Genes: SLC22A5
   Evidence: PMID 10460205, 1296165, 16288981, 17466261, 2199597, 6219439, 6361812, 8353366

1622. L-Carnitine Outward Transport (H+ Antiport)
   H+ [extracellular] + L-carnitine [cytosol] -> H+ [cytosol] + L-carnitine [extracellular]
   Genes: SLC22A4
   Evidence: PMID 12883891

1623. HMR_0248
   stearate [extracellular] -> stearate [cytosol]
   Genes: FABP3 or SLC27A1 or CD36 or SLC27A3 or FABP5 or SLC27A4 or FABP6
   Evidence: PMID 12883891, 12856180, 11023036, 1554704, 18021224, 4553030, 793184, 8725559, 8781017, 12739169

1624. HMR 0253
   ATP [cytosol] + H2O [cytosol] + stearate [cytosol] -> ADP [cytosol] + Pi [cytosol] + stearate [extracellular]
   Genes: ABCA1
   Evidence: PMID 16858612

1625. HMR_8941, EC 6.2.1.-
   Na+ [extracellular] + stearate [extracellular] -> Na+ [cytosol] + stearate [cytosol]
   Genes: SLC27A1 or SLC27A3 or SLC27A4

1626. HMR_0262
   oleate [extracellular] -> oleate [cytosol]
   Genes: FABP3 or SLC27A1 or CD36 or SLC27A3 or FABP5 or SLC27A4 or FABP6
   Evidence: PMID 12883891, 12856180, 11023036, 1554704, 18021224, 4553030, 793184, 8725559, 8781017, 12739169

1627. HMR_0265
   ATP [cytosol] + H2O [cytosol] + oleate [cytosol] -> ADP [cytosol] + oleate [extracellular] + Pi [cytosol]
   Genes: ABCA1
   Evidence: PMID 16858612

1628. HMR_8940, EC 6.2.1.-
   Na+ [extracellular] + oleate [extracellular] -> Na+ [cytosol] + oleate [cytosol]
   Genes: SLC27A1 or SLC27A3 or SLC27A4

1629. ATP-Binding Cassette (ABC) Tcdb:3.A.1.211.1, EC 1.3.3.6
   ATP [cytosol] + H2O [cytosol] + oleate [cytosol] -> ADP [cytosol] + H+ [cytosol] + oleate [extracellular] + Pi [cytosol]
   Genes: ABCA1
   Evidence: PMID 16858612

1630. Uptake of Octadecenoate
   ATP [cytosol] + CoA [cytosol] + oleate [extracellular] -> AMP [cytosol] + oleoyl-CoA [cytosol] + PPi [cytosol]
   Genes: SLC27A4
   Evidence: PMID 10518211, 20086080, 12856180

1631. HMR 0278
   nonadecylic acid [extracellular] -> nonadecylic acid [cytosol]
   Genes: FABP3 or SLC27A1 or CD36 or SLC27A3 or FABP5 or SLC27A4 or FABP6

1632. HMR 0281
   ATP [cytosol] + H2O [cytosol] + nonadecylic acid [cytosol] -> ADP [cytosol] + nonadecylic acid [extracellular] + Pi [cytosol]
   Genes: ABCA1

1633. HMR 0304
   mead acid [extracellular] -> mead acid [cytosol]
   Genes: FABP3 or SLC27A1 or CD36 or SLC27A3 or FABP5 or SLC27A4 or FABP6

1634. HMR 0307
   ATP [cytosol] + H2O [cytosol] + mead acid [cytosol] -> ADP [cytosol] + mead acid [extracellular] + Pi [cytosol]
   Genes: ABCA1

1635. HMR 0326
   tricosanoic acid [extracellular] -> tricosanoic acid [cytosol]
   Genes: FABP3 or SLC27A1 or CD36 or SLC27A3 or FABP5 or SLC27A4 or FABP6

1636. HMR 0329
   ATP [cytosol] + H2O [cytosol] + tricosanoic acid [cytosol] -> ADP [cytosol] + Pi [cytosol] + tricosanoic acid [extracellular]
   Genes: ABCA1

1637. HMR_0336
   nervonic acid [extracellular] -> nervonic acid [cytosol]
   Genes: FABP3 or SLC27A1 or CD36 or SLC27A3 or FABP5 or SLC27A4 or FABP6

1638. HMR_0339
   ATP [cytosol] + H2O [cytosol] + nervonic acid [cytosol] -> ADP [cytosol] + nervonic acid [extracellular] + Pi [cytosol]
   Genes: ABCA1

1639. HMR_8947, EC 6.2.1.-
   Na+ [extracellular] + nervonic acid [extracellular] -> Na+ [cytosol] + nervonic acid [cytosol]
   Genes: SLC27A1 or SLC27A3 or SLC27A4

1640. Transport of 15-Tetracosenoate, Diffusion
   ATP [cytosol] + H2O [cytosol] + nervonic acid [extracellular] -> ADP [cytosol] + H+ [cytosol] + nervonic acid [cytosol] + Pi [cytosol]
   Genes: SLC27A5 or SLC27A1 or SLC27A2 or SLC27A3 or SLC27A4
   Evidence: PMID 16868315, 17901542, 17495600

1641. HMR 0344
   ximenic acid [extracellular] -> ximenic acid [cytosol]
   Genes: FABP3 or SLC27A1 or CD36 or SLC27A3 or FABP5 or SLC27A4 or FABP6

1642. HMR 0347
   ATP [cytosol] + H2O [cytosol] + ximenic acid [cytosol] -> ADP [cytosol] + Pi [cytosol] + ximenic acid [extracellular]
   Genes: ABCA1

1643. HMR_0352
   stearidonic acid [extracellular] -> stearidonic acid [cytosol]
   Genes: FABP3 or SLC27A1 or CD36 or SLC27A3 or FABP5 or SLC27A4 or FABP6

1644. HMR_0355
   ATP [cytosol] + H2O [cytosol] + stearidonic acid [cytosol] -> ADP [cytosol] + Pi [cytosol] + stearidonic acid [extracellular]
   Genes: ABCA1

1645. ATP-Binding Cassette (ABC) Tcdb:3.A.1.211.1, EC 1.3.3.6
   ATP [cytosol] + H2O [cytosol] + stearidonic acid [cytosol] -> ADP [cytosol] + H+ [cytosol] + Pi [cytosol] + stearidonic acid [extracellular]
   Genes: ABCA1
   Evidence: PMID 16858612

1646. HMR_0356
   omega-3-arachidonic acid [extracellular] -> omega-3-arachidonic acid [cytosol]
   Genes: FABP3 or SLC27A1 or CD36 or SLC27A3 or FABP5 or SLC27A4 or FABP6

1647. HMR 0359
   ATP [cytosol] + H2O [cytosol] + omega-3-arachidonic acid [cytosol] -> ADP [cytosol] + omega-3-arachidonic acid [extracellular] + Pi [cytosol]
   Genes: ABCA1

1648. HMR_0444
   glycerol [cytosol] <-> glycerol [extracellular]
   Genes: AQP7 or AQP3 or AQP7B
   Evidence: PMID 9124577

1649. Water And Glycerol Transport by Aqp
   glycerol [extracellular] + H2O [extracellular] <-> glycerol [cytosol] + H2O [cytosol]
   Genes: AQP7 or AQP3

1650. HMR_0446
   glycerol [cytosol] <-> glycerol [mitochondria]
   Evidence: PMID 9124577

1651. HMR_1911
   ATP [cytosol] + cholesterol [cytosol] + H2O [cytosol] -> ADP [cytosol] + cholesterol [extracellular] + Pi [cytosol]
   Genes: ABCG1 or ABCA1
   Evidence: PMID 12663868, 16622704, 17404808

1652. HMR_4844, EC 2.3.1.85
   adenosine [cytosol] + inosine [extracellular] <-> adenosine [extracellular] + inosine [cytosol]
   Genes: FASN
   Evidence: PMID 1550832, 8438778

1653. HMR_5032
   adenosine [cytosol] <-> adenosine [extracellular]
   Genes: SLC29A1 or SLC29A4 or SLC29A2
   Evidence: PMID 12838422, 12006583, 14747464, 16595656, 17187757, 17279066, 7479738

1654. Adenosine Transport Cnt3
   adenosine [extracellular] + H+ [extracellular] <-> adenosine [cytosol] + H+ [cytosol]
   Genes: SLC29A4

1655. HMR_5031
   adenosine [cytosol] <-> adenosine [mitochondria]
   Genes: SLC29A1
   Evidence: PMID 12838422, 12006583, 14747464, 16595656, 17187757, 17279066, 7479738

1656. HMR_7714
   adenosine [cytosol] <-> adenosine [lysosome]
   Genes: SLC29A3

1657. HMR_5042
   inosine [cytosol] <-> inosine [extracellular]
   Genes: SLC29A1 or SLC29A2
   Evidence: PMID 12838422, 12006583, 14747464, 16595656, 17187757, 17279066, 7479738

1658. HMR_4992
   creatine [cytosol] <-> creatine [extracellular]
   Genes: SLC6A8
   Evidence: PMID 11165387, 12110547, 12145274, 15918910, 3896131, 9386672

1659. HMR_8429
   creatine [extracellular] + 2 Na+ [extracellular] -> creatine [cytosol] + 2 Na+ [cytosol]
   Genes: SLC6A8

1660. HMR_5989
   H+ [extracellular] + zinc [extracellular] -> H+ [cytosol] + zinc [cytosol]
   Genes: SLC7A6 or SLC39A14 or SLC11A2 or SLC39A8 or SLC39A6 or SLC39A3 or SLC39A1 or SLC39A4 or SLC39A10
   Evidence: PMID 14530970

1661. HMR_6370
   zinc [cytosol] -> zinc [extracellular]
   Genes: SLC30A1
   Evidence: PMID 12748859

1662. HMR_6241
   noradrenaline [cytosol] <-> noradrenaline [extracellular]
   Genes: SLC29A4
   Evidence: PMID 12883891

1663. HMR_6243
   serotonin [cytosol] <-> serotonin [extracellular]
   Genes: SLC29A4
   Evidence: PMID 12883891

1664. Serotonin Transport by Ent4
   H+ [extracellular] + serotonin [extracellular] <-> H+ [cytosol] + serotonin [cytosol]
   Genes: SLC29A4

1665. HMR_6392
   ATP [cytosol] + H2O [cytosol] + sulfotaurolithocholate [cytosol] -> ADP [cytosol] + Pi [cytosol] + sulfotaurolithocholate [extracellular]
   Genes: ABCC1
   Evidence: PMID 17404808

1666. HMR_7629, EC 3.6.3.8
   ATP [cytosol] + 2 Ca2+ [cytosol] + H2O [cytosol] -> ADP [cytosol] + 2 Ca2+ [extracellular] + Pi [cytosol]
   Genes: ATP2C1 or ATP2B4 or ATP2B1 or ATP2A2

1667. Na+/Ca2+-NH4+ Antiport
   Ca2+ [extracellular] + 4 Na+ [cytosol] + NH4+ [extracellular] <-> Ca2+ [cytosol] + 4 Na+ [extracellular] + NH4+ [cytosol]
   Genes: SLC24A1
   Evidence: PMID 10484410, 10662833, 11294880, 12379639, 14770312, 9478004

1668. HMR_7631
   Ca2+ [cytosol] + K+ [cytosol] + 4 Na+ [extracellular] -> Ca2+ [extracellular] + K+ [extracellular] + 4 Na+ [cytosol]
   Genes: SLC24A1

1669. HMR_7632
   Ca2+ [cytosol] + 4 Na+ [extracellular] + NH3 [cytosol] -> Ca2+ [extracellular] + 4 Na+ [cytosol] + NH3 [extracellular]
   Genes: SLC24A1

1670. Ca ATPase, EC 3.6.3.6
   ATP [cytosol] + Ca2+ [cytosol] + H2O [cytosol] -> ADP [cytosol] + Ca2+ [extracellular] + H+ [extracellular] + Pi [cytosol]
   Genes: ATP2B4 or ATP2B1
   Evidence: PMID 7876199, 8396145

1671. HMR_7637
   2 ATP [cytosol] + 2 H2O [cytosol] + 3 noradrenaline [cytosol] -> 2 ADP [cytosol] + 3 noradrenaline [extracellular] + 2 Pi [cytosol]
   Genes: SLC18A2

1672. HMR_7639
   D-aspartate [extracellular] + H+ [extracellular] + K+ [cytosol] + 3 Na+ [extracellular] -> D-aspartate [cytosol] + H+ [cytosol] + K+ [extracellular] + 3 Na+ [cytosol]
   Genes: SLC1A3 or SLC1A7

1673. D-Aspartate Transport, Extracellular
   D-aspartate [cytosol] <-> D-aspartate [extracellular]

1674. HMR_8929
   D-proline [extracellular] + H+ [extracellular] -> D-proline [cytosol] + H+ [cytosol]
   Genes: SLC36A1

1675. D-Proline Transport, Extracellular
   D-proline [cytosol] <-> D-proline [extracellular]

1676. HMR_5046
   cholesterol [lysosome] <-> cholesterol [mitochondria]
   Genes: STARD3

1677. HMR_6332
   ATP [mitochondria] + dADP [cytosol] -> ATP [cytosol] + dADP [mitochondria]
   Genes: SLC25A19
   Evidence: PMID 14598172

1678. HMR_7804
   dADP [mitochondria] + dCDP [cytosol] <-> dADP [cytosol] + dCDP [mitochondria]
   Genes: SLC25A19

1679. HMR_6335
   ADP [mitochondria] + dADP [cytosol] -> ADP [cytosol] + dADP [mitochondria]
   Genes: SLC25A19
   Evidence: PMID 14598172

1680. HMR_7806
   dADP [mitochondria] + dGDP [cytosol] <-> dADP [cytosol] + dGDP [mitochondria]
   Genes: SLC25A19

1681. HMR_7812
   dADP [cytosol] + dUDP [mitochondria] <-> dADP [mitochondria] + dUDP [cytosol]
   Genes: SLC25A19

1682. HMR_7820
   dADP [cytosol] + dTDP [mitochondria] <-> dADP [mitochondria] + dTDP [cytosol]
   Genes: SLC25A19

1683. HMR_7831
   dADP [mitochondria] + dUTP [cytosol] -> dADP [cytosol] + dUTP [mitochondria]
   Genes: SLC25A19

1684. HMR_7838
   dADP [mitochondria] + dTTP [cytosol] -> dADP [cytosol] + dTTP [mitochondria]
   Genes: SLC25A19

1685. HMR_7844
   dADP [mitochondria] + dCTP [cytosol] -> dADP [cytosol] + dCTP [mitochondria]
   Genes: SLC25A19

1686. HMR_7847
   dADP [mitochondria] + dGTP [cytosol] -> dADP [cytosol] + dGTP [mitochondria]
   Genes: SLC25A19

1687. HMR_7854
   dADP [mitochondria] + dATP [cytosol] -> dADP [cytosol] + dATP [mitochondria]
   Genes: SLC25A19

1688. HMR_7808
   dTDP [cytosol] + dUDP [mitochondria] <-> dTDP [mitochondria] + dUDP [cytosol]
   Genes: SLC25A19

1689. HMR_7818
   dGDP [cytosol] + dTDP [mitochondria] <-> dGDP [mitochondria] + dTDP [cytosol]
   Genes: SLC25A19

1690. HMR_7810
   dGDP [cytosol] + dUDP [mitochondria] <-> dGDP [mitochondria] + dUDP [cytosol]
   Genes: SLC25A19

1691. HMR_7824
   dCDP [mitochondria] + dGDP [cytosol] <-> dCDP [cytosol] + dGDP [mitochondria]
   Genes: SLC25A19

1692. HMR_7814
   dCDP [cytosol] + dUDP [mitochondria] <-> dCDP [mitochondria] + dUDP [cytosol]
   Genes: SLC25A19

1693. HMR_7822
   dCDP [cytosol] + dTDP [mitochondria] <-> dCDP [mitochondria] + dTDP [cytosol]
   Genes: SLC25A19

1694. HMR_7830
   dATP [cytosol] + dCDP [mitochondria] -> dATP [mitochondria] + dCDP [cytosol]
   Genes: SLC25A19

1695. HMR_7825
   ADP [mitochondria] + dCDP [cytosol] -> ADP [cytosol] + dCDP [mitochondria]
   Genes: SLC25A19

1696. HMR_7832
   dCDP [mitochondria] + dUTP [cytosol] -> dCDP [cytosol] + dUTP [mitochondria]
   Genes: SLC25A19

1697. HMR_7826
   ATP [mitochondria] + dCDP [cytosol] -> ATP [cytosol] + dCDP [mitochondria]
   Genes: SLC25A19

1698. HMR_7840
   dCDP [mitochondria] + dTTP [cytosol] -> dCDP [cytosol] + dTTP [mitochondria]
   Genes: SLC25A19

1699. HMR_7841
   dCDP [mitochondria] + dCTP [cytosol] -> dCDP [cytosol] + dCTP [mitochondria]
   Genes: SLC25A19

1700. HMR_7852
   dCDP [mitochondria] + dGTP [cytosol] -> dCDP [cytosol] + dGTP [mitochondria]
   Genes: SLC25A19

1701. HMR_7815
   ATP [mitochondria] + dTDP [cytosol] -> ATP [cytosol] + dTDP [mitochondria]
   Genes: SLC25A19

1702. HMR_7827
   dTDP [mitochondria] + dUTP [cytosol] -> dTDP [cytosol] + dUTP [mitochondria]
   Genes: SLC25A19

1703. HMR_7816
   ADP [mitochondria] + dTDP [cytosol] -> ADP [cytosol] + dTDP [mitochondria]
   Genes: SLC25A19

1704. HMR_7836
   dTDP [mitochondria] + dTTP [cytosol] -> dTDP [cytosol] + dTTP [mitochondria]
   Genes: SLC25A19

1705. HMR_7848
   dATP [cytosol] + dTDP [mitochondria] -> dATP [mitochondria] + dTDP [cytosol]
   Genes: SLC25A19

1706. HMR_7850
   dGTP [cytosol] + dTDP [mitochondria] -> dGTP [mitochondria] + dTDP [cytosol]
   Genes: SLC25A19

1707. HMR_6334
   ATP [mitochondria] + dUDP [cytosol] -> ATP [cytosol] + dUDP [mitochondria]
   Genes: SLC25A19
   Evidence: PMID 14598172

1708. HMR_7828
   dUDP [mitochondria] + dUTP [cytosol] -> dUDP [cytosol] + dUTP [mitochondria]
   Genes: SLC25A19

1709. HMR_6337
   ADP [mitochondria] + dUDP [cytosol] -> ADP [cytosol] + dUDP [mitochondria]
   Genes: SLC25A19
   Evidence: PMID 14598172

1710. HMR_7835
   dTTP [cytosol] + dUDP [mitochondria] -> dTTP [mitochondria] + dUDP [cytosol]
   Genes: SLC25A19

1711. HMR_7839
   dATP [cytosol] + dUDP [mitochondria] -> dATP [mitochondria] + dUDP [cytosol]
   Genes: SLC25A19

1712. HMR_7842
   dCTP [cytosol] + dUDP [mitochondria] -> dCTP [mitochondria] + dUDP [cytosol]
   Genes: SLC25A19

1713. HMR_7849
   dGTP [cytosol] + dUDP [mitochondria] -> dGTP [mitochondria] + dUDP [cytosol]
   Genes: SLC25A19

1714. HMR_7829
   dGDP [mitochondria] + dUTP [cytosol] -> dGDP [cytosol] + dUTP [mitochondria]
   Genes: SLC25A19

1715. HMR_6333
   ATP [mitochondria] + dGDP [cytosol] -> ATP [cytosol] + dGDP [mitochondria]
   Genes: SLC25A19
   Evidence: PMID 14598172

1716. HMR_7837
   dGDP [mitochondria] + dTTP [cytosol] -> dGDP [cytosol] + dTTP [mitochondria]
   Genes: SLC25A19

1717. HMR_6336
   ADP [mitochondria] + dGDP [cytosol] -> ADP [cytosol] + dGDP [mitochondria]
   Genes: SLC25A19
   Evidence: PMID 14598172

1718. HMR_7843
   dCTP [cytosol] + dGDP [mitochondria] -> dCTP [mitochondria] + dGDP [cytosol]
   Genes: SLC25A19

1719. HMR_7851
   dGDP [mitochondria] + dGTP [cytosol] -> dGDP [cytosol] + dGTP [mitochondria]
   Genes: SLC25A19

1720. HMR_7853
   dATP [cytosol] + dGDP [mitochondria] -> dATP [mitochondria] + dGDP [cytosol]
   Genes: SLC25A19

1721. HMR 1104
   leukotriene B4 [cytosol] <-> leukotriene B4 [peroxisome]

1722. HMR_1917
   cholesterol [cytosol] <-> cholesterol [lysosome]
   Genes: HDLBP or NPC1

1723. HMR 1916
   cholesterol [cytosol] <-> cholesterol [Golgi apparatus]
   Genes: HDLBP or NPC1

1724. HMR_8661
   ATP [cytosol] + cholesterol [Golgi apparatus] + H2O [cytosol] -> ADP [cytosol] + cholesterol [cytosol] + Pi [cytosol]
   Genes: ABCA1

1725. Cholesterol Efflux (ATP Depedent)
   ATP [cytosol] + cholesterol [cytosol] + H2O [cytosol] -> ADP [cytosol] + cholesterol [extracellular] + H+ [cytosol] + Pi [cytosol]
   Genes: ABCA1
   Evidence: PMID 10655069, 12600718

1726. Cholesterol Efflux (ATP Depedent), Golgi Apparatus, EC 2.8.2.2
   ATP [cytosol] + cholesterol [Golgi apparatus] + H2O [cytosol] -> ADP [cytosol] + cholesterol [cytosol] + H+ [cytosol] + Pi [cytosol]
   Genes: ABCA1
   Evidence: PMID 10655069, 12600718

1727. HMR_8915
   leukotriene B4 [cytosol] <-> leukotriene B4 [endoplasmic reticulum]

1728. Secretion of Noradrenaline  via Secretory Vesicle (ATP Driven), EC 2.7.7.18
   ATP [cytosol] + H2O [cytosol] + noradrenaline [cytosol] -> ADP [cytosol] + H+ [cytosol] + noradrenaline [extracellular] + Pi [cytosol]
   Genes: SLC18A2
   Evidence: PMID 12827358, 15383652

1729. ATP-Binding Cassette (ABC) Tcdb:3.A.1.208.8
   ATP [cytosol] + H2O [cytosol] + sulfotaurolithocholate [cytosol] -> ADP [cytosol] + H+ [cytosol] + Pi [cytosol] + sulfotaurolithocholate [extracellular]
   Genes: ABCC1
   Evidence: PMID 17404808

1730. Transport of Lithocholate, Active Transport, EC 6.3.2.11
   ATP [cytosol] + H2O [cytosol] + lithocholate [cytosol] -> ADP [cytosol] + H+ [cytosol] + lithocholate [extracellular] + Pi [cytosol]
   Genes: ABCC3
   Evidence: PMID 19498215

1731. Transport of 1-Docosahexenoylglycerophosphocholine (Delta 4, 7, 10, 13, 16, 19), Sn1-Lpc (22:6), EC 3.6.3.44, 3.6.3.1
   ATP [cytosol] + H2O [cytosol] + 1-Docosahexenoylglycerophosphocholine (Delta 4, 7, 10, 13, 16, 19), Sn1-Lpc (22:6) [cytosol] -> ADP [cytosol] + H+ [cytosol] + Pi [cytosol] + 1-Docosahexenoylglycerophosphocholine (Delta 4, 7, 10, 13, 16, 19), Sn1-Lpc (22:6) [extracellular]
   Genes: ATP8B1 or ATP8B2 or ABCA1
   Evidence: PMID 9070263, 11355874, 25947375

Subsystem: Transport reactions